Cardiolipin Biosynthesis CL(i-13:0/i-15:0/i-20:0/21:0) (PW449498)

Organism: Homo sapiens
Category: Metabolic

Description
Cardiolipin (CL) is an important component of the inner mitochondrial membrane where it constitutes about 20% of the total lipid composition. It is essential for the optimal function of numerous enzymes that are involved in mitochondrial energy metabolism (Wikipedia). Cardiolipin biosynthesis occurs mainly in the mitochondria, but there also exists an alternative synthesis route for CDP-diacylglycerol that takes place in the endoplasmic reticulum. This second route may supplement this pathway. All membrane-localized enzymes are coloured dark green in the image. First, dihydroxyacetone phosphate (or glycerone phosphate) from glycolysis is used by the cytosolic enzyme glycerol-3-phosphate dehydrogenase [NAD(+)] to synthesize sn-glycerol 3-phosphate. Second, the mitochondrial outer membrane enzyme glycerol-3-phosphate acyltransferase esterifies an acyl-group to the sn-1 position of sn-glycerol 3-phosphate to form 1-acyl-sn-glycerol 3-phosphate (lysophosphatidic acid or LPA). Third, the enzyme 1-acyl-sn-glycerol-3-phosphate acyltransferase converts LPA into phosphatidic acid (PA or 1,2-diacyl-sn-glycerol 3-phosphate) by esterifying an acyl-group to the sn-2 position of the glycerol backbone. PA is then transferred to the inner mitochondrial membrane to continue cardiolipin synthesis. Fourth, magnesium-dependent phosphatidate cytidylyltransferase catalyzes the conversion of PA into CDP-diacylglycerol. Fifth, CDP-diacylglycerol--glycerol-3-phosphate 3-phosphatidyltransferase synthesizes phosphatidylglycerophosphate (PGP). Sixth, phosphatidylglycerophosphatase and protein-tyrosine phosphatase dephosphorylates PGP to form phosphatidylglycerol (PG). Last, cardiolipin synthase catalyzes the synthesis of cardiolipin by transferring a phosphatidyl group from a second CDP-diacylglycerol to PG. It requires a divalent metal cation cofactor.

Reactions among these elements
1. Dihydroxyacetone phosphate + NADH => Glycerol 3-phosphate + NAD; enzyme: Glycerol-3-phosphate dehydrogenase [NAD(+)], cytoplasmic (GPD1)
2. Isotridecanoyl-CoA + Glycerol 3-phosphate => Coenzyme A + LysoPA(i-13:0/0:0); enzyme: Glycerol-3-phosphate acyltransferase (GPAM)
3. LysoPA(i-13:0/0:0) + Isopentadecanoyl-CoA => PA(i-13:0/i-15:0) + Coenzyme A; enzyme: 1-Acyl-sn-glycerol-3-phosphate acyltransferase epsilon (AGPAT5)
4. Cytidine triphosphate + PA(i-13:0/i-15:0) => Pyrophosphate + CDP-DG(i-13:0/i-15:0); enzyme: Phosphatidate cytidylyltransferase 2 (CDS2)
5. CDP-DG(i-13:0/i-15:0) + Glycerol 3-phosphate => PGP(i-13:0/i-15:0) + Cytidine monophosphate; enzyme: CDP-diacylglycerol--glycerol-3-phosphate 3-phosphatidyltransferase, mitochondrial (PGS1)

Proteins
Glycerol-3-phosphate dehydrogenase [NAD(+)], cytoplasmic (GPD1, P21695); 1-Acyl-sn-glycerol-3-phosphate acyltransferase epsilon (AGPAT5, Q9NUQ2); Phosphatidate cytidylyltransferase 2 (CDS2, O95674); CDP-diacylglycerol--glycerol-3-phosphate 3-phosphatidyltransferase, mitochondrial (PGS1, Q32NB8); Phosphatidylglycerophosphatase and protein-tyrosine phosphatase 1 (PTPMT1, Q8WUK0); Cardiolipin synthase (CRLS1, Q9UJA2); Glycerol-3-phosphate acyltransferase

Genes in the diagram
GPAM

Metabolites
CDP-DG(i-13:0/i-15:0); Coenzyme A; Cytidine monophosphate; Cytidine triphosphate; Dihydroxyacetone phosphate; Glycerol 3-phosphate; Hydrogen Ion; Isopentadecanoyl-CoA; Isotridecanoyl-CoA; LysoPA(i-13:0/0:0); NAD; NADH; PA(i-13:0/i-15:0); PG(16:0/16:0); PGP(i-13:0/i-15:0); Phosphate; Pyrophosphate; Water

References
PMID 16678169, PMID 21173190, PMID 22409430, PMID 16460752